One subsystem of Path2Models BMID000000140344, a genome-scale metabolic model of Anaplasma phagocytophilum (strain HZ): 42 reactions and 7 genes.
The model assigns no subsystems; reactions are grouped by the KEGG pathway of their KEGG reaction, so a group may be only a fragment of its pathway. Arrows are two-way because the pipeline did not curate directions.

1. Hexadecanoyl-[acyl-carrier protein]:malonyl-CoA C-acyltransferase(decarboxylating, oxoacyl- and enoyl-reducing), EC 1.3.1.9, 2.3.1.86
   H(+) + NADH(2-) + trans-Hexadec-2-enoyl-[acp] <=> NAD(+) + palmitoyl-[acyl-carrier protein]  (intracellular)
   Genes: APH_1048 or APH_0473

2. R07762, EC 2.3.1.179, 2.3.1.199, 2.3.1.41
   CO(2) + 3-Oxostearoyl-[acp] + holo-[acyl-carrier protein] <=> carboxyacetyl-[acyl-carrier protein] + palmitoyl-[acyl-carrier protein]  (intracellular)
   Genes: APH_0930

3. Hexadecanoyl-[acyl-carrier protein:malonyl-CoA C-acyltransferase(decarboxylating, oxoacyl- and enoyl-reducing and thioester-hydrolysing), EC 1.3.1.10, 2.3.1.85
   H(+) + trans-Hexadec-2-enoyl-[acp] + NADPH <=> NADP(+) + palmitoyl-[acyl-carrier protein]  (intracellular)
   Genes: APH_0473 or APH_1048

4. R07763, EC 1.1.1.100
   H(+) + 3-Oxostearoyl-[acp] + NADPH <=> 3-Hydroxyoctadecanoyl-[acp] + NADP(+)  (intracellular)
   Genes: APH_0668

5. R07764, EC 4.2.1.134
   H2O + (2E)-Octadecenoyl-[acp] <=> 3-Hydroxyoctadecanoyl-[acp]  (intracellular)
   Genes: APH_1208

6. (3R)-3-Hydroxypalmitoyl-[acyl-carrier-protein]:NADP+ oxidoreductase, EC 1.1.1.100, 2.3.1.85, 2.3.1.86
   H(+) + 3-oxopalmitoyl-[acyl-carrier protein] + NADPH <=> (3R)-3-Hydroxypalmitoyl-[acyl-carrier protein] + NADP(+)  (intracellular)
   Genes: APH_0668

7. (3R)-3-Hydroxypalmitoyl-[acyl-carrier-protein] hydro-lyase, EC 2.3.1.85, 2.3.1.86, 4.2.1.59, 4.2.1.61
   H2O + trans-Hexadec-2-enoyl-[acp] <=> (3R)-3-Hydroxypalmitoyl-[acyl-carrier protein]  (intracellular)
   Genes: APH_1208

8. (3R)-3-Hydroxytetradecanoyl-[acyl-carrier-protein]:NADP+ oxidoreductase, EC 1.1.1.100, 2.3.1.85, 2.3.1.86
   H(+) + 3-Oxotetradecanoyl-[acp] + NADPH <=> (3R)-3-Hydroxytetradecanoyl-[acyl-carrier protein] + NADP(+)  (intracellular)
   Genes: APH_0668

9. (3R)-3-Hydroxypalmitoyl-[acyl-carrier-protein] hydro-lyase, EC 2.3.1.85, 2.3.1.86, 4.2.1.59, 4.2.1.61
   H2O + trans-Tetradec-2-enoyl-[acp] <=> (3R)-3-Hydroxytetradecanoyl-[acyl-carrier protein]  (intracellular)
   Genes: APH_1208

10. (3R)-3-Hydroxydodecanoyl-[acyl-carrier-protein]:NADP+ oxidoreductase, EC 1.1.1.100, 2.3.1.85, 2.3.1.86
   H(+) + 3-Oxododecanoyl-[acp] + NADPH <=> (R)-3-Hydroxydodecanoyl-[acp] + NADP(+)  (intracellular)
   Genes: APH_0668

11. (3R)-3-Hydroxybutanoyl-[acyl-carrier-protein] hydro-lyase, EC 2.3.1.85, 2.3.1.86, 4.2.1.58, 4.2.1.59, 4.2.1.60, 4.2.1.61
   H2O + trans-Dodec-2-enoyl-[acp] <=> (R)-3-Hydroxydodecanoyl-[acp]  (intracellular)
   Genes: APH_1208

12. (3R)-3-Hydroxydecanoyl-[acyl-carrier-protein]:NADP+ oxidoreductase, EC 1.1.1.100, 2.3.1.85, 2.3.1.86
   H(+) + 3-Oxodecanoyl-[acp] + NADPH <=> (3R)-3-Hydroxydecanoyl-[acyl-carrier protein] + NADP(+)  (intracellular)
   Genes: APH_0668

13. (3R)-3-Hydroxybutanoyl-[acyl-carrier-protein] hydro-lyase, EC 2.3.1.85, 2.3.1.86, 4.2.1.58, 4.2.1.59, 4.2.1.60, 4.2.1.61
   H2O + trans-Dec-2-enoyl-[acp] <=> (3R)-3-Hydroxydecanoyl-[acyl-carrier protein]  (intracellular)
   Genes: APH_1208

14. (3R)-3-Hydroxyoctanoyl-[acyl-carrier-protein]:NADP+ oxidoreductase, EC 1.1.1.100, 2.3.1.85, 2.3.1.86
   H(+) + 3-Oxooctanoyl-[acp] + NADPH <=> (3R)-3-Hydroxyoctanoyl-[acyl-carrier protein] + NADP(+)  (intracellular)
   Genes: APH_0668

15. (3R)-3-Hydroxybutanoyl-[acyl-carrier-protein] hydro-lyase, EC 2.3.1.85, 2.3.1.86, 4.2.1.58, 4.2.1.59, 4.2.1.61
   H2O + trans-Oct-2-enoyl-[acp] <=> (3R)-3-Hydroxyoctanoyl-[acyl-carrier protein]  (intracellular)
   Genes: APH_1208

16. (3R)-3-Hydroxyhexanoyl-[acyl-carrier-protein]:NADP+ oxidoreductase, EC 1.1.1.100, 2.3.1.85, 2.3.1.86
   H(+) + 3-Oxohexanoyl-[acp] + NADPH <=> (R)-3-Hydroxyhexanoyl-[acp] + NADP(+)  (intracellular)
   Genes: APH_0668

17. (3R)-3-Hydroxybutanoyl-[acyl-carrier-protein] hydro-lyase, EC 2.3.1.85, 2.3.1.86, 4.2.1.58, 4.2.1.59
   H2O + trans-Hex-2-enoyl-[acp] <=> (R)-3-Hydroxyhexanoyl-[acp]  (intracellular)
   Genes: APH_1208

18. (3R)-3-Hydroxybutanoyl-[acyl-carrier protein]:NADP+ oxidoreductase, EC 1.1.1.100, 2.3.1.85, 2.3.1.86
   H(+) + acetoacetyl-[acyl-carrier protein] + NADPH <=> NADP(+) + (3R)-3-Hydroxybutanoyl-[acyl-carrier protein]  (intracellular)
   Genes: APH_0668

19. (3R)-3-Hydroxybutanoyl-[acyl-carrier-protein] hydro-lyase, EC 4.2.1.58, 4.2.1.59
   H2O + But-2-enoyl-[acyl-carrier protein] <=> (3R)-3-Hydroxybutanoyl-[acyl-carrier protein]  (intracellular)
   Genes: APH_1208

20. Tetradecanoyl-[acyl-carrier protein]:malonyl-CoA C-acyltransferase(decarboxylating, oxoacyl- and enoyl-reducing and thioester-hydrolysing), EC 1.3.1.10, 2.3.1.85
   H(+) + trans-Tetradec-2-enoyl-[acp] + NADPH <=> NADP(+) + myristoyl-[acyl-carrier protein]  (intracellular)
   Genes: APH_0473 or APH_1048

21. Tetradecanoyl-[acyl-carrier protein]:malonyl-CoA C-acyltransferase(decarboxylating, oxoacyl- and enoyl-reducing), EC 1.3.1.9, 2.3.1.86
   H(+) + NADH(2-) + trans-Tetradec-2-enoyl-[acp] <=> myristoyl-[acyl-carrier protein] + NAD(+)  (intracellular)
   Genes: APH_1048 or APH_0473

22. Tetradecanoyl-[acyl-carrier protein]:malonyl-[acyl-carrier-protein] C-acyltransferase (decarboxylating), EC 2.3.1.179, 2.3.1.180, 2.3.1.41, 2.3.1.85, 2.3.1.86
   CO(2) + 3-oxopalmitoyl-[acyl-carrier protein] + holo-[acyl-carrier protein] <=> carboxyacetyl-[acyl-carrier protein] + myristoyl-[acyl-carrier protein]  (intracellular)
   Genes: APH_0930

23. Acyl-[acyl-carrier-protein]:malonyl-[acyl-carrier-protein] C-acyltransferase (decarboxylating), EC 2.3.1.179, 2.3.1.180, 2.3.1.41, 2.3.1.85, 2.3.1.86
   acetyl-[acyl-carrier protein] + carboxyacetyl-[acyl-carrier protein] <=> acetoacetyl-[acyl-carrier protein] + CO(2) + holo-[acyl-carrier protein]  (intracellular)
   Genes: APH_0317 or APH_0930

24. acetyl-CoA:[acyl-carrier-protein] S-acetyltransferase, EC 2.3.1.179, 2.3.1.180, 2.3.1.38, 2.3.1.41, 2.3.1.85, 2.3.1.86
   CoA + acetyl-[acyl-carrier protein] <=> acetyl-CoA(4-) + holo-[acyl-carrier protein]  (intracellular)
   Genes: APH_0317

25. dodecanoyl-[acyl-carrier-protein]:malonyl-[acyl-carrier-protein] C-acyltransferase (decarboxylating), EC 2.3.1.179, 2.3.1.180, 2.3.1.41, 2.3.1.85, 2.3.1.86
   CO(2) + 3-Oxotetradecanoyl-[acp] + holo-[acyl-carrier protein] <=> carboxyacetyl-[acyl-carrier protein] + a dodecanoyl-[acp]  (intracellular)
   Genes: APH_0930

26. Dodecanoyl-[acyl-carrier protein]:malonyl-CoA C-acyltransferase(decarboxylating, oxoacyl- and enoyl-reducing), EC 1.3.1.9, 2.3.1.86
   H(+) + NADH(2-) + trans-Dodec-2-enoyl-[acp] <=> a dodecanoyl-[acp] + NAD(+)  (intracellular)
   Genes: APH_1048 or APH_0473

27. Dodecanoyl-[acyl-carrier protein]: malonyl-CoA C-acyltransferase(decarboxylating, oxoacyl- and enoyl-reducing and thioester-hydrolysing), EC 1.3.1.10, 2.3.1.85
   H(+) + trans-Dodec-2-enoyl-[acp] + NADPH <=> NADP(+) + a dodecanoyl-[acp]  (intracellular)
   Genes: APH_0473 or APH_1048

28. Dodecanoyl-[acyl-carrier-protein] hydrolase, EC 3.1.2.14, 3.1.2.21
   H2O + a dodecanoyl-[acp] <=> H(+) + laurate + holo-[acyl-carrier protein]  (intracellular)

29. Decanoyl-[acyl-carrier protein]:malonyl-[acyl-carrier-protein] C-acyltransferase (decarboxylating), EC 2.3.1.179, 2.3.1.180, 2.3.1.41, 2.3.1.85, 2.3.1.86
   CO(2) + 3-Oxododecanoyl-[acp] + holo-[acyl-carrier protein] <=> decanoyl-[acyl-carrier protein] + carboxyacetyl-[acyl-carrier protein]  (intracellular)
   Genes: APH_0930

30. Decanoyl-[acyl-carrier protein]:malonyl-CoA C-acyltransferase(decarboxylating, oxoacyl- and enoyl-reducing), EC 1.3.1.9, 2.3.1.86
   H(+) + NADH(2-) + trans-Dec-2-enoyl-[acp] <=> decanoyl-[acyl-carrier protein] + NAD(+)  (intracellular)
   Genes: APH_1048 or APH_0473

31. Decanoyl-[acyl-carrier protein]:malonyl-CoA C-acyltransferase(decarboxylating, oxoacyl- and enoyl-reducing and thioester-hydrolysing), EC 1.3.1.10, 2.3.1.85
   H(+) + trans-Dec-2-enoyl-[acp] + NADPH <=> decanoyl-[acyl-carrier protein] + NADP(+)  (intracellular)
   Genes: APH_0473 or APH_1048

32. Octanoyl-[acyl-carrier protein]:malonyl-CoA C-acyltransferase(decarboxylating, oxoacyl- and enoyl-reducing and thioester-hydrolysing), EC 1.3.1.10, 2.3.1.85
   H(+) + trans-Oct-2-enoyl-[acp] + NADPH <=> NADP(+) + octanoyl-[acyl-carrier protein]  (intracellular)
   Genes: APH_0473 or APH_1048

33. Hexanoyl-[acyl-carrier protein]:oxoacyl- and enoyl-reducing and thioester-hydrolysing), EC 1.3.1.10, 2.3.1.85
   H(+) + trans-Hex-2-enoyl-[acp] + NADPH <=> Hexanoyl-[acp] + NADP(+)  (intracellular)
   Genes: APH_0473 or APH_1048

34. Hexanoyl-[acyl-carrier protein]:malonyl-CoA C-acyltransferase(decarboxylating, oxoacyl- and enoyl-reducing), EC 1.3.1.9, 2.3.1.86
   H(+) + NADH(2-) + trans-Hex-2-enoyl-[acp] <=> Hexanoyl-[acp] + NAD(+)  (intracellular)
   Genes: APH_1048 or APH_0473

35. hexanoyl-[acyl-carrier protein]:malonyl-[acyl-carrier-protein] C-acyltransferase (decarboxylating), EC 2.3.1.179, 2.3.1.180, 2.3.1.41, 2.3.1.85, 2.3.1.86
   CO(2) + 3-Oxooctanoyl-[acp] + holo-[acyl-carrier protein] <=> carboxyacetyl-[acyl-carrier protein] + Hexanoyl-[acp]  (intracellular)
   Genes: APH_0930

36. Octanoyl-[acyl-carrier protein]:malonyl-[acyl-carrier-protein] C-acyltransferase (decarboxylating), EC 2.3.1.179, 2.3.1.180, 2.3.1.41, 2.3.1.85, 2.3.1.86
   CO(2) + 3-Oxodecanoyl-[acp] + holo-[acyl-carrier protein] <=> carboxyacetyl-[acyl-carrier protein] + octanoyl-[acyl-carrier protein]  (intracellular)
   Genes: APH_0930

37. butyryl-[acyl-carrier protein]:malonyl-[acyl-carrier-protein] C-acyltransferase (decarboxylating), EC 2.3.1.179, 2.3.1.180, 2.3.1.41, 2.3.1.85, 2.3.1.86
   CO(2) + 3-Oxohexanoyl-[acp] + holo-[acyl-carrier protein] <=> carboxyacetyl-[acyl-carrier protein] + Butyryl-[acp]  (intracellular)
   Genes: APH_0930

38. Butyryl-[acyl-carrier protein]:malonyl-CoA C-acyltransferase(decarboxylating, oxoacyl- and enoyl-reducing), EC 1.3.1.9, 2.3.1.86
   H(+) + NADH(2-) + But-2-enoyl-[acyl-carrier protein] <=> Butyryl-[acp] + NAD(+)  (intracellular)
   Genes: APH_1048 or APH_0473

39. Butyryl-[acyl-carrier protein]:malonyl-CoA C-acyltransferase(decarboxylating, oxoacyl- and enoyl-reducing and thioester-hydrolysing), EC 1.3.1.10
   H(+) + But-2-enoyl-[acyl-carrier protein] + NADPH <=> Butyryl-[acp] + NADP(+)  (intracellular)
   Genes: APH_0473 or APH_1048

40. Octanoyl-[acyl-carrier protein]:malonyl-CoA C-acyltransferase(decarboxylating, oxoacyl- and enoyl-reducing), EC 1.3.1.9, 2.3.1.86
   H(+) + NADH(2-) + trans-Oct-2-enoyl-[acp] <=> NAD(+) + octanoyl-[acyl-carrier protein]  (intracellular)
   Genes: APH_1048 or APH_0473

41. R07765, EC 1.3.1.93
   H(+) + NADH(2-) + (2E)-Octadecenoyl-[acp] <=> Octadecanoyl-[acyl-carrier protein] + NAD(+)  (intracellular)
   Genes: APH_0473 or APH_1048

42. Malonyl-CoA:[acyl-carrier-protein] S-malonyltransferase, EC 2.3.1.0, 2.3.1.39, 2.3.1.85, 2.3.1.86
   CoA + carboxyacetyl-[acyl-carrier protein] <=> malonyl-CoA(5-) + holo-[acyl-carrier protein]  (intracellular)
   Genes: APH_0092

Genes: APH_1048, APH_0473, APH_1208, APH_0930, APH_0668, APH_0317, APH_0092

Subsystem: Fatty acid biosynthesis